Path2Models BMID000000140763: Sphingolipid metabolism
Organism: Salinispora arenicola (strain CNS-205)
4 reactions and 3 genes.
The model assigns no subsystems; reactions are grouped by the KEGG pathway of their KEGG reaction, so a group may be only a fragment of its pathway. Arrows are two-way because the pipeline did not curate directions.

1. Sulfatide sulfohydrolase, EC 3.1.6.1, 3.1.6.8
   2 H(+) + D-galactosyl-N-acylsphingosine + sulfate <-> galactosylceramide sulfate + H2O  (intracellular)
   Genes: Sare_3132

2. Sphingomyelin cholinephosphohydrolase, EC 3.1.4.12, 3.1.4.3
   H2O + N-acyl-sphingosylphosphocholine <-> H(+) + N-acylsphingosine + choline phosphate  (intracellular)
   Genes: Sare_2087 or MetaCyc_GH66_2119_MONOMER

3. CDP-choline:N-acylsphingosine cholinephosphotransferase, EC 2.7.8.3
   H(+) + CMP + N-acyl-sphingosylphosphocholine <-> N-acylsphingosine + CDP-choline(1-)  (intracellular)
   Genes: Sare_2087

4. ceramide:phosphatidylcholine cholinephosphotransferase, EC 2.7.8.27, 2.7.8.3
   N-acylsphingosine + a 1,2-diacyl-sn-glycero-3-phosphocholine <-> N-acyl-sphingosylphosphocholine + 1,2-diacyl-sn-glycerol  (intracellular)
   Genes: Sare_2087